EcuniculiEC2 (maureencarey/paradigm): Oxidative Phosphorylation
Organism: an organism or community that the file does not name
6 reactions and 7 genes.
The model file names no subsystems; reactions are grouped by the subsystem or pathway that their identifiers have in BiGG, VMH, KEGG or MetaCyc, so a group may be only a fragment of its pathway.

1. Thioredoxin reductase (NADPH), EC 1.6.4.5, 1.8.1.9
   H+ + NADPH + Oxidized thioredoxin => NADP+ + Reduced thioredoxin  (cytosol)
   Genes: AEWQ_020880-t26_1-p1

2. Glycerol-3-phosphate dehydrogenase (menaquinone-8)
   Glycerol 3-phosphate + Menaquinone 8 => Dihydroxyacetone phosphate + Menaquinol 8  (cytosol)
   Genes: AEWQ_100790-t26_1-p1

3. Glycerol-3-phosphate dehydrogenase (ubiquinone-8)
   Glycerol 3-phosphate + Ubiquinone-8 => Dihydroxyacetone phosphate + Ubiquinol-8  (cytosol)
   Genes: AEWQ_100790-t26_1-p1

4. Calcium transport via ABC system, EC 3.6.3.8
   ATP [cytosol] + Calcium [extracellular space] + H2O [cytosol] => ADP [cytosol] + Calcium [cytosol] + H+ [cytosol] + Phosphate [cytosol]
   Genes: AEWQ_020250-t26_1-p1 or AEWQ_091470-t26_1-p1

5. Glycerol-3-phosphate dehydrogenase (demethylmenaquinone-8), EC 1.1.99.5
   2-Demethylmenaquinone 8 + Glycerol 3-phosphate => 2-Demethylmenaquinol 8 + Dihydroxyacetone phosphate  (cytosol)
   Genes: AEWQ_100790-t26_1-p1

6. ATP synthase (four protons for one ATP), EC 3.6.3.14
   ADP [cytosol] + 4 H+ [extracellular space] + Phosphate [cytosol] => ATP [cytosol] + H2O [cytosol] + 3 H+ [cytosol]
   Genes: (AEWQ_091830-t26_1-p1 and AEWQ_100960-t26_1-p1 and AEWQ_111280-t26_1-p1) or (AEWQ_091830-t26_1-p1 and AEWQ_100960-t26_1-p1) or (AEWQ_100960-t26_1-p1 and AEWQ_100960-t26_1-p1) or (AEWQ_100960-t26_1-p1 and AEWQ_111280-t26_1-p1) or AEWQ_100960-t26_1-p1